2-Acyl-sn-glycero-3-phosphoglycerol (N-C14:1) metabolism (SMP0691886)

Organism: Circovirus
Category: Metabolite Pathway / Metabolic
Propagated by homology from SMP0653534

Description:
The metabolism of 1-Acyl-sn-glycero-3-phosphoethanolamine compounds represents a tightly coordinated sequence of biosynthetic and degradative processes that connect lipid metabolism with central carbon pathways such as glycolysis. The pathway typically begins with the formation of glycerol 3-phosphate, generated through the NADPH-dependent reduction of dihydroxyacetone phosphate (DHAP) by glycerol-3-phosphate dehydrogenase, linking the lipid pathway to glycolytic intermediates. This glycerol 3-phosphate then serves as a foundational scaffold for phospholipid biosynthesis. In the first acylation step, glycerol-3-phosphate acyltransferase transfers an acyl group from a corresponding acyl-CoA (such as lauroyl-, myristoyl-, or palmitoyl-CoA) to the sn-1 position, producing a lysophosphatidic acid (LysoPA) species. A second acyl chain, typically unsaturated, is added at the sn-2 position by 1-acylglycerol-3-phosphate O-acyltransferase, forming a fully acylated phosphatidic acid (PA). This PA is then activated by CDP-diglyceride synthetase using cytidine triphosphate (CTP) to yield CDP-diacylglycerol (CDP-DG), a key intermediate in the biosynthesis of phospholipids. Through the action of phosphatidylserine synthase, L-serine is incorporated to form phosphatidylserine (PS), which is subsequently decarboxylated by phosphatidylserine decarboxylase to produce phosphatidylethanolamine (PE). This PE can then undergo N-acylation of its ethanolamine headgroup, catalyzed by phospholipase A1, which transfers an additional acyl group (often saturated) from an acyl-CoA to form 1-Acyl-sn-glycero-3-phosphoethanolamine (N-acyl-PE). At this point, the N-acyl-PE molecule may function as a membrane-associated signaling or structural lipid. However, it can also be routed back into central metabolism. Glycerophosphoryl diester phosphodiesterase hydrolyzes the compound to yield 1-acyl-sn-glycerol 3-phosphate, ethanolamine, and a proton. The liberated ethanolamine is further catabolized by ethanolamine ammonia-lyase, which converts it into acetaldehyde and ammonia. Acetaldehyde is then oxidized by acetaldehyde dehydrogenase in the presence of NAD⁺ and Coenzyme A to form acetyl-CoA, a core metabolic intermediate that feeds directly into the TCA cycle or glycolysis via the acetyl-CoA.